# Bacterial chemotaxis - Serratia sp. HRI
KEGG pathway serh02030
Organism: Serratia sp. HRI (Prokaryotes > Bacteria > Enterobacteria > Serratia)
Projected from a reference pathway through KEGG orthologs, so not all of it need apply to this organism.
Only part of this genome's gene assignments is listed here.
Class: Cellular Processes > Cell motility

Chemotaxis is the process by which cells sense chemical gradients in their environment and then move towards more favorable conditions. In chemotaxis, events at the receptors control autophosphorylation of the CheA histidine kinase, and the phosphohistidine is the substrate for the response regulator CheY, which catalyzes the transfer of the phosphoryl group to a conserved aspartate. The resulting CheY-P can interact with the switch mechanism in the motor. This interaction causes a change in behavior, such as in direction or speed of rotation of flagella.

[Interactions and regulation (reference wiring, genes placed by orthology)]
- Key: -> activation, -| inhibition, => induced expression, =| repressed expression, --- binding, -+- dissociation, ..> indirect effect, -/- lost interaction, ... state change.
- cheA -> GF111_23285 [cheB] (phosphorylation)
- the complex of fliN + fliM + fliG ..> the complex of motA + motB
- Maltose -> malE
- D-Galactose -> mglB

[Genes]
- cheR (GF111_23280): (GenBank) protein-glutamate O-methyltransferase CheR [K00575; EC 2.1.1.80]
- fliG (GF111_23485): flagellar motor switch protein FliG [K02410]
- fliM (GF111_23455): flagellar motor switch protein FliM [K02416]
- fliN (GF111_23450): flagellar motor switch protein FliN [K02417]
- motA (GF111_23250): chemotaxis protein MotA [K02556]
- motB (GF111_23255): chemotaxis protein MotB [K02557]
- cheA (GF111_23260): (GenBank) chemotaxis protein CheA [K03407; EC 2.7.13.3]
- GF111_23285: chemotaxis response regulator protein-glutamate methylesterase [K03412; EC 3.1.1.61, 3.5.1.44]
- cheZ (GF111_23295): chemotaxis protein CheZ [K03414]
- malE (GF111_15130): maltose/maltodextrin transport system substrate-binding protein [K10108]
- mglB (GF111_04770): methyl-galactoside transport system substrate-binding protein [K10540]
